blankName (JBiaggi/GECKO): Inositol phosphate metabolism
Organism: Yarrowia lipolytica CLIB122
79 reactions and 27 genes.

1. phosphatidylinositol 4-kinase
   ATP [vacuolar membrane] + 1-phosphatidyl-1D-myo-inositol [vacuolar membrane] + 8.65694 prot_Q6CI19 [cytoplasm] → 1-phosphatidyl-1D-myo-inositol 4-phosphate [vacuolar membrane] + ADP [vacuolar membrane] + H+_p+1 [vacuolar membrane]
   Genes: YALI0A02453g

2. PI 4,5-P2 phospholipase C
   1-phosphatidyl-1D-myo-inositol 4,5-bisphosphate + H2O + 0.0343943 prot_Q6CD33 → H+_p+1 + diglyceride + 1D-myo-inositol 1,4,5-trisphosphate  (cytoplasm)
   Genes: YALI0C04180g

3. diphosphoinositol-1,3,4,6-tetrakisphosphate synthase
   5 H+_p+1 + ATP + 2 phosphate + myo-inositol 1,3,4,5,6-pentakisphosphate + 1065.41 prot_Q6C1R8 → ADP + 5,6-bis(diphospho)-1D-myo-inositol tetrakisphosphate + 2 H2O  (cytoplasm)
   Genes: YALI0F14025g

4. diphosphoinositol-1,3,4,6-tetrakisphosphate diphosphohydrolase
   5,6-bis(diphospho)-1D-myo-inositol tetrakisphosphate + 3 H2O + 12.7374 prot_Q6CHV1 → 6 H+_p+1 + 3 phosphate + myo-inositol 1,3,4,5,6-pentakisphosphate  (cytoplasm)
   Genes: YALI0A04675g

5. 4PP-IP5 depyrophosphorylation to IP6 (reversible)
   2 H+_p+1 + myo-inositol hexakisphosphate + phosphate + 2.8813 prot_Q6CES1 → 4-diphospho-1D-myo-inositol pentakisphosphate + H2O  (cytoplasm)
   Genes: YALI0B13464g

6. 4PP-IP5 depyrophosphorylation to IP6
   4-diphospho-1D-myo-inositol pentakisphosphate + H2O + 2.84236 prot_Q6CES1 → 2 H+_p+1 + myo-inositol hexakisphosphate + phosphate  (cytoplasm)
   Genes: YALI0B13464g

7. 4PP-IP5 depyrophosphorylation to IP6 (reversible)
   2 H+_p+1 + myo-inositol hexakisphosphate + phosphate + 0.944782 prot_Q6CHV1 → 4-diphospho-1D-myo-inositol pentakisphosphate + H2O  (cytoplasm)
   Genes: YALI0A04675g

8. 4PP-IP5 depyrophosphorylation to IP6
   4-diphospho-1D-myo-inositol pentakisphosphate + H2O + 2.71927 prot_Q6CHV1 → 2 H+_p+1 + myo-inositol hexakisphosphate + phosphate  (cytoplasm)
   Genes: YALI0A04675g

9. 4PP-IP5 pyrophosphorylation to 4,5-PP2-IP4
   2 H+_p+1 + 4-diphospho-1D-myo-inositol pentakisphosphate + ATP + 3.60898 prot_Q6C1R8 → 4,5-bis(diphospho)-1D-myo-inositol tetrakisphosphate + ADP + H2O  (cytoplasm)
   Genes: YALI0F14025g

10. 5PP-IP5 pyrophosphorylation to 4,5-PP2-IP4 (reversible)
   4,5-bis(diphospho)-1D-myo-inositol tetrakisphosphate + H2O + 10.9864 prot_Q6CES1 → 2 H+_p+1 + 5-diphospho-1D-myo-inositol pentakisphosphate + phosphate  (cytoplasm)
   Genes: YALI0B13464g

11. 5-diphosphoinositol-1,2,3,4,6-pentakisphosphate synthase
   H+_p+1 + myo-inositol hexakisphosphate + ATP + 3.55927 prot_Q6C1R8 → ADP + 5-diphospho-1D-myo-inositol pentakisphosphate  (cytoplasm)
   Genes: YALI0F14025g

12. 5-diphosphoinositol-1,2,3,4,6-pentakisphosphate diphosphohydrolase
   5-diphospho-1D-myo-inositol pentakisphosphate + H2O + 2.71927 prot_Q6CHV1 → 2 H+_p+1 + myo-inositol hexakisphosphate + phosphate  (cytoplasm)
   Genes: YALI0A04675g

13. 5PP-IP5 pyrophosphorylation to 4,5-PP2-IP4
   2 H+_p+1 + 5-diphospho-1D-myo-inositol pentakisphosphate + phosphate + 2.84236 prot_Q6CES1 → 4,5-bis(diphospho)-1D-myo-inositol tetrakisphosphate + H2O  (cytoplasm)
   Genes: YALI0B13464g

14. 5PP-IP5 pyrophosphorylation to 5,6-PP2-IP4
   2 H+_p+1 + 5-diphospho-1D-myo-inositol pentakisphosphate + phosphate + 2.84236 prot_Q6CES1 → 5,6-bis(diphospho)-1D-myo-inositol tetrakisphosphate + H2O  (cytoplasm)
   Genes: YALI0B13464g

15. 5PP-IP5 pyrophosphorylation to 5,6-PP2-IP4 (reversible)
   5,6-bis(diphospho)-1D-myo-inositol tetrakisphosphate + H2O + 10.9864 prot_Q6CES1 → 2 H+_p+1 + 5-diphospho-1D-myo-inositol pentakisphosphate + phosphate  (cytoplasm)
   Genes: YALI0B13464g

16. 6PP-IP5 depyrophosphorylation to IP6 (reversible)
   2 H+_p+1 + myo-inositol hexakisphosphate + phosphate + 2.8813 prot_Q6CES1 → 6-diphospho-1D-myo-inositol pentakisphosphate + H2O  (cytoplasm)
   Genes: YALI0B13464g

17. 6PP-IP5 depyrophosphorylation to IP6
   6-diphospho-1D-myo-inositol pentakisphosphate + H2O + 2.84236 prot_Q6CES1 → 2 H+_p+1 + myo-inositol hexakisphosphate + phosphate  (cytoplasm)
   Genes: YALI0B13464g

18. 6PP-IP5 depyrophosphorylation to IP6 (reversible)
   2 H+_p+1 + myo-inositol hexakisphosphate + phosphate + 0.944782 prot_Q6CHV1 → 6-diphospho-1D-myo-inositol pentakisphosphate + H2O  (cytoplasm)
   Genes: YALI0A04675g

19. 6PP-IP5 depyrophosphorylation to IP6
   6-diphospho-1D-myo-inositol pentakisphosphate + H2O + 2.71927 prot_Q6CHV1 → 2 H+_p+1 + myo-inositol hexakisphosphate + phosphate  (cytoplasm)
   Genes: YALI0A04675g

20. 6PP-IP5 pyrophosphorylation to 5,6-PP2-IP4
   2 H+_p+1 + ATP + 6-diphospho-1D-myo-inositol pentakisphosphate + 3.60898 prot_Q6C1R8 → ADP + 5,6-bis(diphospho)-1D-myo-inositol tetrakisphosphate + H2O  (cytoplasm)
   Genes: YALI0F14025g

21. PI 3-P phosphatase
   H2O [endoplasmic reticulum membrane] + 1-phosphatidyl-1D-myo-inositol 3-phosphate [endoplasmic reticulum membrane] + 0.0229488 prot_Q6CA45 [cytoplasm] → phosphate [endoplasmic reticulum membrane] + 1-phosphatidyl-1D-myo-inositol [endoplasmic reticulum membrane]
   Genes: YALI0D05995g

22. lysoPI acyltransferase, ER membrane (reversible)
   1-phosphatidyl-1D-myo-inositol [endoplasmic reticulum membrane] + coenzyme A [endoplasmic reticulum membrane] + 0.39284 prot_Q6C336 [cytoplasm] → sn-2-acyl-1-lysophosphatidylinositol [endoplasmic reticulum membrane] + acyl-CoA [endoplasmic reticulum membrane]
   Genes: YALI0F02937g

23. lysoPI acyltransferase, ER membrane
   sn-2-acyl-1-lysophosphatidylinositol [endoplasmic reticulum membrane] + acyl-CoA [endoplasmic reticulum membrane] + 0.922748 prot_Q6C336 [cytoplasm] → 1-phosphatidyl-1D-myo-inositol [endoplasmic reticulum membrane] + coenzyme A [endoplasmic reticulum membrane]
   Genes: YALI0F02937g

24. PI 3-P phosphatase
   H2O [Golgi membrane] + 1-phosphatidyl-1D-myo-inositol 3-phosphate [Golgi membrane] + 0.0229488 prot_Q6CA45 [cytoplasm] → phosphate [Golgi membrane] + 1-phosphatidyl-1D-myo-inositol [Golgi membrane]
   Genes: YALI0D05995g

25. inositolphosphotransferase
   mannosylinositol phosphorylceramide A (C24) [Golgi] + 1-phosphatidyl-1D-myo-inositol [Golgi membrane] + 1.89715 prot_Q6C5P1 [cytoplasm] → inositol phosphomannosylinositol phosphoceramide A (C24) [Golgi] + diglyceride [Golgi membrane]
   Genes: YALI0E16434g Closed in the default model.

26. inositolphosphotransferase
   mannosylinositol phosphorylceramide A (C26) [Golgi] + 1-phosphatidyl-1D-myo-inositol [Golgi membrane] + 1.92625 prot_Q6C5P1 [cytoplasm] → inositol phosphomannosylinositol phosphoceramide A (C26) [Golgi] + diglyceride [Golgi membrane]
   Genes: YALI0E16434g Closed in the default model.

27. inositolphosphotransferase
   mannosylinositol phosphorylceramide B' (C24) [Golgi] + 1-phosphatidyl-1D-myo-inositol [Golgi membrane] + 1.83669 prot_Q6C5P1 [cytoplasm] → inositol phosphomannosylinositol phosphoceramide B' (C24) [Golgi] + diglyceride [Golgi membrane]
   Genes: YALI0E16434g Closed in the default model.

28. inositolphosphotransferase
   mannosylinositol phosphorylceramide B' (C26) [Golgi] + 1-phosphatidyl-1D-myo-inositol [Golgi membrane] + 1.86851 prot_Q6C5P1 [cytoplasm] → inositol phosphomannosylinositol phosphoceramide B' (C26) [Golgi] + diglyceride [Golgi membrane]
   Genes: YALI0E16434g Closed in the default model.

29. inositolphosphotransferase
   mannosylinositol phosphorylceramide B (C24) [Golgi] + 1-phosphatidyl-1D-myo-inositol [Golgi membrane] + 1.87954 prot_Q6C5P1 [cytoplasm] → inositol phosphomannosylinositol phosphoceramide B (C24) [Golgi] + diglyceride [Golgi membrane]
   Genes: YALI0E16434g Closed in the default model.

30. inositolphosphotransferase
   mannosylinositol phosphorylceramide B (C26) [Golgi] + 1-phosphatidyl-1D-myo-inositol [Golgi membrane] + 1.90934 prot_Q6C5P1 [cytoplasm] → inositol phosphomannosylinositol phosphoceramide B (C26) [Golgi] + diglyceride [Golgi membrane]
   Genes: YALI0E16434g Closed in the default model.

31. inositolphosphotransferase
   mannosylinositol phosphorylceramide C (C24) [Golgi] + 1-phosphatidyl-1D-myo-inositol [Golgi membrane] + 1.81439 prot_Q6C5P1 [cytoplasm] → inositol phosphomannosylinositol phosphoceramide C (C24) [Golgi] + diglyceride [Golgi membrane]
   Genes: YALI0E16434g Closed in the default model.

32. inositolphosphotransferase
   mannosylinositol phosphorylceramide C (C26) [Golgi] + 1-phosphatidyl-1D-myo-inositol [Golgi membrane] + 1.84705 prot_Q6C5P1 [cytoplasm] → inositol phosphomannosylinositol phosphoceramide C (C26) [Golgi] + diglyceride [Golgi membrane]
   Genes: YALI0E16434g Closed in the default model.

33. inositolphosphotransferase
   mannosylinositol phosphorylceramide D (C24) [Golgi] + 1-phosphatidyl-1D-myo-inositol [Golgi membrane] + 1.84488 prot_Q6C5P1 [cytoplasm] → inositol phosphomannosylinositol phosphoceramide D (C24) [Golgi] + diglyceride [Golgi membrane]
   Genes: YALI0E16434g Closed in the default model.

34. inositolphosphotransferase
   mannosylinositol phosphorylceramide D (C26) [Golgi] + 1-phosphatidyl-1D-myo-inositol [Golgi membrane] + 1.87597 prot_Q6C5P1 [cytoplasm] → inositol phosphomannosylinositol phosphoceramide D (C26) [Golgi] + diglyceride [Golgi membrane]
   Genes: YALI0E16434g Closed in the default model.

35. IPC synthase
   ceramide-2'-(C24) [Golgi] + 1-phosphatidyl-1D-myo-inositol [Golgi membrane] + 0.0080988 prot_Q6C5P1 [cytoplasm] → diglyceride [Golgi membrane] + inositol-P-ceramide B'-(C24) [Golgi]
   Genes: YALI0E16434g Closed in the default model.

36. IPC synthase
   ceramide-2'-(C26) [Golgi] + 1-phosphatidyl-1D-myo-inositol [Golgi membrane] + 0.0080988 prot_Q6C5P1 [cytoplasm] → diglyceride [Golgi membrane] + inositol-P-ceramide B'-(C26) [Golgi]
   Genes: YALI0E16434g Closed in the default model.

37. IPC synthase
   ceramide-3-(C24) [Golgi] + 1-phosphatidyl-1D-myo-inositol [Golgi membrane] + 0.0080988 prot_Q6C5P1 [cytoplasm] → diglyceride [Golgi membrane] + inositol-P-ceramide C-(C24) [Golgi]
   Genes: YALI0E16434g Closed in the default model.

38. IPC synthase
   ceramide-3-(C26) [Golgi] + 1-phosphatidyl-1D-myo-inositol [Golgi membrane] + 0.0080988 prot_Q6C5P1 [cytoplasm] → diglyceride [Golgi membrane] + inositol-P-ceramide C-(C26) [Golgi]
   Genes: YALI0E16434g Closed in the default model.

39. IPC synthase
   ceramide-1-(C24) [Golgi] + 1-phosphatidyl-1D-myo-inositol [Golgi membrane] + 0.0080988 prot_Q6C5P1 [cytoplasm] → diglyceride [Golgi membrane] + inositol-P-ceramide A-(C24) [Golgi]
   Genes: YALI0E16434g Closed in the default model.

40. IPC synthase
   ceramide-1-(C26) [Golgi] + 1-phosphatidyl-1D-myo-inositol [Golgi membrane] + 0.0080988 prot_Q6C5P1 [cytoplasm] → diglyceride [Golgi membrane] + inositol-P-ceramide A-(C26) [Golgi]
   Genes: YALI0E16434g Closed in the default model.

41. IPC synthase
   ceramide-2-(C24) [Golgi] + 1-phosphatidyl-1D-myo-inositol [Golgi membrane] + 0.0080988 prot_Q6C5P1 [cytoplasm] → diglyceride [Golgi membrane] + inositol-P-ceramide B-(C24) [Golgi]
   Genes: YALI0E16434g Closed in the default model.

42. IPC synthase
   ceramide-2-(C26) [Golgi] + 1-phosphatidyl-1D-myo-inositol [Golgi membrane] + 0.0080988 prot_Q6C5P1 [cytoplasm] → diglyceride [Golgi membrane] + inositol-P-ceramide B-(C26) [Golgi]
   Genes: YALI0E16434g Closed in the default model.

43. IPC synthase
   ceramide-4-(C24) [Golgi] + 1-phosphatidyl-1D-myo-inositol [Golgi membrane] + 0.0080988 prot_Q6C5P1 [cytoplasm] → diglyceride [Golgi membrane] + inositol-P-ceramide D-(C24) [Golgi]
   Genes: YALI0E16434g Closed in the default model.

44. IPC synthase
   ceramide-4-(C26) [Golgi] + 1-phosphatidyl-1D-myo-inositol [Golgi membrane] + 0.0080988 prot_Q6C5P1 [cytoplasm] → diglyceride [Golgi membrane] + inositol-P-ceramide D-(C26) [Golgi]
   Genes: YALI0E16434g Closed in the default model.

45. phosphatidylinositol 4-kinase
   ATP [Golgi membrane] + 1-phosphatidyl-1D-myo-inositol [Golgi membrane] + 10.8442 prot_Q6CFY9 [cytoplasm] → ADP [Golgi membrane] + 1-phosphatidyl-1D-myo-inositol 4-phosphate [Golgi membrane] + H+_p+1 [Golgi membrane]
   Genes: YALI0B02376g

46. PI 4-P phosphatase
   H2O [Golgi membrane] + 1-phosphatidyl-1D-myo-inositol 4-phosphate [Golgi membrane] + 0.0229488 prot_Q6CA45 [cytoplasm] → phosphate [Golgi membrane] + 1-phosphatidyl-1D-myo-inositol [Golgi membrane]
   Genes: YALI0D05995g

47. phosphatidylinositol 4-kinase
   ATP [Golgi membrane] + 1-phosphatidyl-1D-myo-inositol [Golgi membrane] + 2.20427 prot_Q6C5U1 [cytoplasm] → ADP [Golgi membrane] + 1-phosphatidyl-1D-myo-inositol 4-phosphate [Golgi membrane] + H+_p+1 [Golgi membrane]
   Genes: YALI0E15180g

48. PI 3,5-P2 phosphatase
   1-phosphatidyl-1D-myo-inositol 3,5-bisphosphate + H2O + 2.9876 prot_Q6CA28 → 1-phosphatidyl-1D-myo-inositol 3-phosphate + phosphate  (cytoplasm)
   Genes: YALI0D06413g

49. PI 3-P phosphatase
   1-phosphatidyl-1D-myo-inositol 3-phosphate + H2O + 2.9876 prot_Q6CA28 → 1-phosphatidyl-1D-myo-inositol + phosphate  (cytoplasm)
   Genes: YALI0D06413g

50. PI 4,5-P2 phosphatase
   1-phosphatidyl-1D-myo-inositol 4,5-bisphosphate + H2O + 2.9876 prot_Q6CA28 → 1-phosphatidyl-1D-myo-inositol 4-phosphate + phosphate  (cytoplasm)
   Genes: YALI0D06413g

51. PI 4-P phosphatase
   1-phosphatidyl-1D-myo-inositol 4-phosphate + H2O + 2.9876 prot_Q6CA28 → 1-phosphatidyl-1D-myo-inositol + phosphate  (cytoplasm)
   Genes: YALI0D06413g

52. PI 4,5-P2 phosphatase
   H2O [endoplasmic reticulum membrane] + 1-phosphatidyl-1D-myo-inositol 4,5-bisphosphate [endoplasmic reticulum membrane] + 0.766571 prot_Q6C1Z2 [cytoplasm] → phosphate [endoplasmic reticulum membrane] + 1-phosphatidyl-1D-myo-inositol 4-phosphate [endoplasmic reticulum membrane]
   Genes: YALI0F12177g

53. PI 4-P phosphatase
   H2O [endoplasmic reticulum membrane] + 1-phosphatidyl-1D-myo-inositol 4-phosphate [endoplasmic reticulum membrane] + 0.0229488 prot_Q6CA45 [cytoplasm] → phosphate [endoplasmic reticulum membrane] + 1-phosphatidyl-1D-myo-inositol [endoplasmic reticulum membrane]
   Genes: YALI0D05995g

54. myo-inositol-1-phosphate synthase
   D-glucose 6-phosphate + 1.6829 prot_Q6CFS3 → 1D-myo-inositol 1-phosphate  (cytoplasm)
   Genes: YALI0B04312g

55. myo-inositol 1-phosphatase
   H2O + 1D-myo-inositol 1-phosphate + 3.71582 prot_Q6CAB0 → phosphate + myo-inositol  (cytoplasm)
   Genes: YALI0D04378g

56. phosphatidylinositol 4-kinase
   1-phosphatidyl-1D-myo-inositol [nucleus] + ATP [nucleus] + 10.8442 prot_Q6CFY9 [cytoplasm] → 1-phosphatidyl-1D-myo-inositol 4-phosphate [nucleus] + H+_p+1 [nucleus] + ADP [nucleus]
   Genes: YALI0B02376g

57. phosphatidylinositol-4-phosphate 5-kinase
   1-phosphatidyl-1D-myo-inositol 4-phosphate [nucleus] + ATP [nucleus] + 22.8431 prot_Q6C0L8 [cytoplasm] → 1-phosphatidyl-1D-myo-inositol 4,5-bisphosphate [nucleus] + H+_p+1 [nucleus] + ADP [nucleus]
   Genes: YALI0F23573g

58. PI 4,5-P2 phospholipase C
   1-phosphatidyl-1D-myo-inositol 4,5-bisphosphate [nucleus] + H2O [nucleus] + 0.0343943 prot_Q6CD33 [cytoplasm] → diglyceride [nucleus] + H+_p+1 [nucleus] + 1D-myo-inositol 1,4,5-trisphosphate [nucleus]
   Genes: YALI0C04180g

59. inositol-1,3,4,5,6-pentakisphosphate 2-kinase
   ATP [nucleus] + H+_p+1 [nucleus] + myo-inositol 1,3,4,5,6-pentakisphosphate [nucleus] + 12.4667 prot_Q6C6Q7 [cytoplasm] → ADP [nucleus] + myo-inositol hexakisphosphate [nucleus]
   Genes: YALI0E07161g

60. inositol-1,3,4,5-triphosphate 6-kinase, nucleus
   ATP [nucleus] + H+_p+1 [nucleus] + 1D-myo-inositol 1,3,4,5-tetrakisphosphate [nucleus] + 0.908235 prot_Q6CF09 [cytoplasm] → myo-inositol 1,3,4,5,6-pentakisphosphate [nucleus] + ADP [nucleus]
   Genes: YALI0B11286g

61. inositol-1,4,5,6- tetrakisphosphate 3-kinase, nucleus
   ATP [nucleus] + H+_p+1 [nucleus] + 1D-myo-inositol 1,4,5,6-tetrakisphosphate [nucleus] + 0.908235 prot_Q6CF09 [cytoplasm] → myo-inositol 1,3,4,5,6-pentakisphosphate [nucleus] + ADP [nucleus]
   Genes: YALI0B11286g

62. inositol-1,4,5-triphosphate 6-kinase, nucleus
   ATP [nucleus] + H+_p+1 [nucleus] + 1D-myo-inositol 1,4,5-trisphosphate [nucleus] + 222.194 prot_Q6CF09 [cytoplasm] → ADP [nucleus] + 1D-myo-inositol 1,4,5,6-tetrakisphosphate [nucleus]
   Genes: YALI0B11286g

63. inositol-1,4,5-trisphosphate 3-kinase, nucleus
   ATP [nucleus] + H+_p+1 [nucleus] + 1D-myo-inositol 1,4,5-trisphosphate [nucleus] + 222.194 prot_Q6CF09 [cytoplasm] → ADP [nucleus] + 1D-myo-inositol 1,3,4,5-tetrakisphosphate [nucleus]
   Genes: YALI0B11286g

64. phosphatidylinositol 3-kinase
   ATP [vacuolar membrane] + 1-phosphatidyl-1D-myo-inositol [vacuolar membrane] + 32.8126 prot_Q6C299 [cytoplasm] → 1-phosphatidyl-1D-myo-inositol 3-phosphate [vacuolar membrane] + ADP [vacuolar membrane] + H+_p+1 [vacuolar membrane]
   Genes: YALI0F09559g

65. 1-phosphatidylinositol-3-phosphate 5-kinase
   1-phosphatidyl-1D-myo-inositol 3-phosphate [vacuolar membrane] + ATP [vacuolar membrane] + 0.0380221 prot_Q6C473 [cytoplasm] → 1-phosphatidyl-1D-myo-inositol 3,5-bisphosphate [vacuolar membrane] + ADP [vacuolar membrane] + H+_p+1 [vacuolar membrane]
   Genes: YALI0E29161g

66. PI 3,5-P2 phosphatase
   H2O [vacuolar membrane] + 1-phosphatidyl-1D-myo-inositol 3,5-bisphosphate [vacuolar membrane] + 0.030002 prot_Q6C3P9 [cytoplasm] + 0.029252 prot_Q6CDN0 [cytoplasm] → 1-phosphatidyl-1D-myo-inositol 3-phosphate [vacuolar membrane] + phosphate [vacuolar membrane]
   Genes: YALI0E33099g and YALI0B22682g

67. phosphatidylinositol 3-kinase
   ATP [vacuolar membrane] + 1-phosphatidyl-1D-myo-inositol [vacuolar membrane] + 258234 prot_Q6C3L7 [cytoplasm] → 1-phosphatidyl-1D-myo-inositol 3-phosphate [vacuolar membrane] + ADP [vacuolar membrane] + H+_p+1 [vacuolar membrane]
   Genes: YALI0E33774g

68. 1-phosphatidylinositol-3-phosphate 5-kinase
   1-phosphatidyl-1D-myo-inositol 3-phosphate [cell envelope] + ATP [cell envelope] + 22.8431 prot_Q6C0L8 [cytoplasm] → 1-phosphatidyl-1D-myo-inositol 3,5-bisphosphate [cell envelope] + ADP [cell envelope] + H+_p+1 [cell envelope]
   Genes: YALI0F23573g

69. PI 3,5-P2 phosphatase
   H2O [cell envelope] + 1-phosphatidyl-1D-myo-inositol 3,5-bisphosphate [cell envelope] + 2.9876 prot_Q6CA28 [cytoplasm] → phosphate [cell envelope] + 1-phosphatidyl-1D-myo-inositol 3-phosphate [cell envelope]
   Genes: YALI0D06413g

70. PI 3-P phosphatase
   H2O [cell envelope] + 1-phosphatidyl-1D-myo-inositol 3-phosphate [cell envelope] + 2.9876 prot_Q6CA28 [cytoplasm] → phosphate [cell envelope] + 1-phosphatidyl-1D-myo-inositol [cell envelope]
   Genes: YALI0D06413g

71. phosphatidylinositol 4-kinase
   1-phosphatidyl-1D-myo-inositol [cell envelope] + ATP [cell envelope] + 20.7828 prot_Q6C4B9 [cytoplasm] → 1-phosphatidyl-1D-myo-inositol 4-phosphate [cell envelope] + ADP [cell envelope] + H+_p+1 [cell envelope]
   Genes: YALI0E28153g

72. phosphatidylinositol-4-phosphate 5-kinase
   1-phosphatidyl-1D-myo-inositol 4-phosphate [cell envelope] + ATP [cell envelope] + 22.8431 prot_Q6C0L8 [cytoplasm] → 1-phosphatidyl-1D-myo-inositol 4,5-bisphosphate [cell envelope] + ADP [cell envelope] + H+_p+1 [cell envelope]
   Genes: YALI0F23573g

73. PI 4,5-P2 phosphatase
   H2O [cell envelope] + 1-phosphatidyl-1D-myo-inositol 4,5-bisphosphate [cell envelope] + 2.9876 prot_Q6CA28 [cytoplasm] → phosphate [cell envelope] + 1-phosphatidyl-1D-myo-inositol 4-phosphate [cell envelope]
   Genes: YALI0D06413g

74. PI 4-P phosphatase
   H2O [cell envelope] + 1-phosphatidyl-1D-myo-inositol 4-phosphate [cell envelope] + 2.9876 prot_Q6CA28 [cytoplasm] → phosphate [cell envelope] + 1-phosphatidyl-1D-myo-inositol [cell envelope]
   Genes: YALI0D06413g

75. phosphatidylinositol 4-kinase
   1-phosphatidyl-1D-myo-inositol [cell envelope] + ATP [cell envelope] + 8.65694 prot_Q6CI19 [cytoplasm] → 1-phosphatidyl-1D-myo-inositol 4-phosphate [cell envelope] + ADP [cell envelope] + H+_p+1 [cell envelope]
   Genes: YALI0A02453g

76. PI phospholipase B
   H2O [cell envelope] + 1-phosphatidyl-1D-myo-inositol [cell envelope] + 0.00978312 prot_Q6C5Q6 [cytoplasm] → fatty acid [cell envelope] + 1-acylglycerophosphoinositol [cell envelope] + H+_p+1 [cell envelope]
   Genes: YALI0E16060g

77. PI phospholipase B
   H2O [cell envelope] + 1-phosphatidyl-1D-myo-inositol [cell envelope] + 0.00884121 prot_Q6C9U9 [cytoplasm] → fatty acid [cell envelope] + 1-acylglycerophosphoinositol [cell envelope] + H+_p+1 [cell envelope]
   Genes: YALI0D08206g

78. PI phospholipase B
   H2O [cell envelope] + 1-phosphatidyl-1D-myo-inositol [cell envelope] + 0.00857286 prot_B5FVA8 [cytoplasm] → fatty acid [cell envelope] + 1-acylglycerophosphoinositol [cell envelope] + H+_p+1 [cell envelope]
   Genes: YALI0B01771g

79. PI phospholipase B
   H2O [cell envelope] + 1-phosphatidyl-1D-myo-inositol [cell envelope] + 0.00863066 prot_Q6C4Z3 [cytoplasm] → fatty acid [cell envelope] + 1-acylglycerophosphoinositol [cell envelope] + H+_p+1 [cell envelope]
   Genes: YALI0E22462g